Pathway: Pentose and glucuronate interconversions - Mycoplasma capricolum subsp. capripneumoniae 9231-Abomsa
KEGG pathway mcac00040
Organism: Mycoplasma capricolum subsp. capripneumoniae 9231-Abomsa (Prokaryotes > Bacteria > Mycoplasmatota > Mycoplasma)
Projected from a reference pathway through KEGG orthologs, so not all of it need apply to this organism.
Class: Metabolism > Carbohydrate metabolism

## Reactions
D-Glucose 1-phosphate => UDP-glucose. UTP + D-Glucose 1-phosphate <=> Diphosphate + UDP-glucose (R00289, EC 2.7.7.9). Catalysed by UTP--glucose-1-phosphate uridylyltransferase: galU (MCCP01_0082).
D-Ribulose 5-phosphate <=> D-Xylulose 5-phosphate (R01529, EC 5.1.3.1). Catalysed by ribulose-phosphate 3-epimerase: rpe (MCCP01_0324), MCCP01_0658.
